A KEGG organism pathway
Organism: Nostoc sp. UHCC 0926 (Prokaryotes > Bacteria > Cyanobacteriota > Nostoc)
The steps and any description are KEGG's general ones. This genome's genes are matched to them by orthology.
Only part of this genome's gene assignments is listed here.

Reactions
  Prephenate => 3-(4-Hydroxyphenyl)pyruvate. Prephenate + NAD+ <=> 3-(4-Hydroxyphenyl)pyruvate + CO2 + NADH + H+ (R01728, EC 1.3.1.12). Catalysed by prephenate dehydrogenase: tyrA (PQG02_20650).

The pathway described above: Novobiocin biosynthesis - Nostoc sp. UHCC 0926
KEGG pathway nosq00401
Class: Metabolism > Biosynthesis of other secondary metabolites
